AGORA2 Escherichia coli STEC DG131 3: Transport, periplasmatic (part 4 of 6)
Organism: Escherichia coli STEC DG131 3
1133 reactions.

reaction | equation | compartment | EC | gene rule | PMID
GLYASNabcpp: Glycyl-L-asparagine transport via ABC system, periplasmatic | ATP [cytosol] + Glycyl-L-asparagine [periplasm] + Water [cytosol] -> ADP [cytosol] + Glycyl-L-asparagine [cytosol] + proton [cytosol] + hydrogenphosphate [cytosol] | several | - | - | -
GLYASPtex: Glycyl-L-aspartate diffusion extracellular to periplasm | Glycyl-L-aspartate [extracellular space] <-> Glycyl-L-aspartate [periplasm] | several | - | - | -
GLYASPabcpp: Glycyl-L-aspartate transport via ABC system, periplasmatic | ATP [cytosol] + Glycyl-L-aspartate [periplasm] + Water [cytosol] -> ADP [cytosol] + Glycyl-L-aspartate [cytosol] + proton [cytosol] + hydrogenphosphate [cytosol] | several | - | - | -
GLYBtex: glycine betaine diffusion extracellular to periplasm | glycine betaine [extracellular space] <-> glycine betaine [periplasm] | several | - | - | -
GLYBabcpp: Glycine betaine transport via ABC system, periplasmatic | ATP [cytosol] + glycine betaine [periplasm] + Water [cytosol] -> ADP [cytosol] + glycine betaine [cytosol] + proton [cytosol] + hydrogenphosphate [cytosol] | several | - | - | -
GLYBt2rpp: Glycine betaine transport via proton symport, reversible, periplasmatic | glycine betaine [periplasm] + proton [periplasm] <-> glycine betaine [cytosol] + proton [cytosol] | several | - | - | -
GLYC3Ptex: Glycerol 3-phosphate diffusion extracellular to periplasm | Glycerol 3-phosphate [extracellular space] <-> Glycerol 3-phosphate [periplasm] | several | - | - | -
GLYC3Pabcpp: sn-Glycerol 3-phosphate transport via ABC system, periplasmatic | ATP [cytosol] + Glycerol 3-phosphate [periplasm] + Water [cytosol] -> ADP [cytosol] + Glycerol 3-phosphate [cytosol] + proton [cytosol] + hydrogenphosphate [cytosol] | several | 3.6.3.20 | - | -
GLYC3Ptipp: glycerol-3-phosphate transport in via proton symport irreversible, periplasmatic | Glycerol 3-phosphate [periplasm] + proton [periplasm] -> Glycerol 3-phosphate [cytosol] + proton [cytosol] | several | - | - | -
GLYCLTtex: glycolate diffusion extracellular to periplasm | glycolate [extracellular space] <-> glycolate [periplasm] | several | - | - | -
GLYCLTt2rpp: glycolate transport via proton symport, reversible, periplasmatic | glycolate [periplasm] + proton [periplasm] <-> glycolate [cytosol] + proton [cytosol] | several | - | - | -
GLYCYStex: Gly-Cys diffusion extracellular to periplasm | Gly-Cys [extracellular space] <-> Gly-Cys [periplasm] | several | - | - | -
GLYCYSabcpp: Gly-Cys ABC transporter, periplasmatic | ATP [cytosol] + Gly-Cys [periplasm] + Water [cytosol] -> ADP [cytosol] + Gly-Cys [cytosol] + proton [cytosol] + hydrogenphosphate [cytosol] | several | - | - | -
GLYCtex: Glycerol diffusion extracellular to periplasm | Glycerol [extracellular space] <-> Glycerol [periplasm] | several | - | - | -
GLYCtpp: Glycerol Transport via Channel, periplasmatic | Glycerol [cytosol] <-> Glycerol [periplasm] | several | - | - | -
GLYGLNtex: Glycyl-L-glutamine diffusion extracellular to periplasm | Glycyl-L-glutamine [extracellular space] <-> Glycyl-L-glutamine [periplasm] | several | - | - | -
GLYGLNabcpp: Glycyl-L-glutamine transport via ABC system, periplasmatic | ATP [cytosol] + Glycyl-L-glutamine [periplasm] + Water [cytosol] -> ADP [cytosol] + Glycyl-L-glutamine [cytosol] + proton [cytosol] + hydrogenphosphate [cytosol] | several | - | - | -
GLYGLUtex: Glycyl-L-glutamate diffusion extracellular to periplasm | Glycyl-L-glutamate [extracellular space] <-> Glycyl-L-glutamate [periplasm] | several | - | - | -
GLYGLUabcpp: Glycyl-L-glutamate transport via ABC system, periplasmatic | ATP [cytosol] + Glycyl-L-glutamate [periplasm] + Water [cytosol] -> ADP [cytosol] + Glycyl-L-glutamate [cytosol] + proton [cytosol] + hydrogenphosphate [cytosol] | several | - | - | -
GLYLEUtex: Glycylleucine diffusion extracellular to periplasm | Glycylleucine [extracellular space] <-> Glycylleucine [periplasm] | several | - | - | -
GLYLEUPEPT1tcpp: Transport of Glycylleucine by the Apical Pept1 Amino Acid Transporters, periplasmatic | Glycylleucine [periplasm] + proton [periplasm] -> Glycylleucine [cytosol] + proton [cytosol] | several | - | - | -
GLYMETtex: Glycyl-L-methionine diffusion extracellular to periplasm | Glycyl-L-methionine [extracellular space] <-> Glycyl-L-methionine [periplasm] | several | - | - | -
GLYMETabcpp: Glycyl-L-methionine transport via ABC system, periplasmatic | ATP [cytosol] + Glycyl-L-methionine [periplasm] + Water [cytosol] -> ADP [cytosol] + Glycyl-L-methionine [cytosol] + proton [cytosol] + hydrogenphosphate [cytosol] | several | - | - | -
GLYPHEtex: Glycylphenylalanine diffusion extracellular to periplasm | Glycylphenylalanine [extracellular space] <-> Glycylphenylalanine [periplasm] | several | - | - | -
GLYPHEabcpp: Glycyl-L-phenylalanine transport via ABC system, periplasmatic | ATP [cytosol] + Glycylphenylalanine [periplasm] + Water [cytosol] -> ADP [cytosol] + Glycylphenylalanine [cytosol] + proton [cytosol] + hydrogenphosphate [cytosol] | several | - | - | -
GLYPROtex: Glycylproline diffusion extracellular to periplasm | Glycylproline [extracellular space] <-> Glycylproline [periplasm] | several | - | - | -
GLYPROabcpp: Glycyl-L-proline transport via ABC system, periplasmatic | ATP [cytosol] + Glycylproline [periplasm] + Water [cytosol] -> ADP [cytosol] + Glycylproline [cytosol] + proton [cytosol] + hydrogenphosphate [cytosol] | several | - | - | -
GLYTYRtex: Glycyl-L-tyrosine diffusion extracellular to periplasm | Glycyl-L-tyrosine [extracellular space] <-> Glycyl-L-tyrosine [periplasm] | several | - | - | -
GLYTYRabcpp: Glycyl-L-tyrosine transport via ABC system, periplasmatic | ATP [cytosol] + Glycyl-L-tyrosine [periplasm] + Water [cytosol] -> ADP [cytosol] + Glycyl-L-tyrosine [cytosol] + proton [cytosol] + hydrogenphosphate [cytosol] | several | - | - | -
GLYtex: Glycine diffusion extracellular to periplasm | Glycine [extracellular space] <-> Glycine [periplasm] | several | - | - | -
GLYt2rpp: Glycine Reversible Transport via Proton Symport, periplasmatic | Glycine [periplasm] + proton [periplasm] <-> Glycine [cytosol] + proton [cytosol] | several | - | - | -
GMFL_GLCtex: Gemfibrozil 1-O-Beta-Glucuronide diffusion extracellular to periplasm | Gemfibrozil 1-O-Beta-Glucuronide [extracellular space] <-> Gemfibrozil 1-O-Beta-Glucuronide [periplasm] | several | - | - | -
GMFL_GLCt2pp: Glucuronate transport in via proton symport Gemfibrozil 1-O-Beta-Glucuronide, periplasmatic | Gemfibrozil 1-O-Beta-Glucuronide [periplasm] + proton [periplasm] -> Gemfibrozil 1-O-Beta-Glucuronide [cytosol] + proton [cytosol] | several | - | - | -
GMFL_MIII_GLCtex: M3 Glucuronide diffusion extracellular to periplasm | M3 Glucuronide [extracellular space] <-> M3 Glucuronide [periplasm] | several | - | - | -
GMFL_MIII_GLCt2pp: Glucuronate transport in via proton symport M3 Glucuronide, periplasmatic | M3 Glucuronide [periplasm] + proton [periplasm] -> M3 Glucuronide [cytosol] + proton [cytosol] | several | - | - | -
GMFL_MIIItepp: beta-glucuronidase reaction product export Gemfibrozil M3 (Benzoic Acid Metabolite), periplasmatic | Gemfibrozil M3 (Benzoic Acid Metabolite) [cytosol] -> Gemfibrozil M3 (Benzoic Acid Metabolite) [periplasm] | several | - | - | -
GMFL_MIIItex: Gemfibrozil M3 (Benzoic Acid Metabolite) diffusion extracellular to periplasm | Gemfibrozil M3 (Benzoic Acid Metabolite) [extracellular space] <-> Gemfibrozil M3 (Benzoic Acid Metabolite) [periplasm] | several | - | - | -
GMFL_MII_GLCtex: M2 Glucuronide diffusion extracellular to periplasm | M2 Glucuronide [extracellular space] <-> M2 Glucuronide [periplasm] | several | - | - | -
GMFL_MII_GLCt2pp: Glucuronate transport in via proton symport M2 Glucuronide, periplasmatic | M2 Glucuronide [periplasm] + proton [periplasm] -> M2 Glucuronide [cytosol] + proton [cytosol] | several | - | - | -
GMFL_MIItepp: beta-glucuronidase reaction product export Gemfibrozil M2 (Benzyl Alcohol Metabolite), periplasmatic | Gemfibrozil M2 (Benzyl Alcohol Metabolite) [cytosol] -> Gemfibrozil M2 (Benzyl Alcohol Metabolite) [periplasm] | several | - | - | -
GMFL_MIItex: Gemfibrozil M2 (Benzyl Alcohol Metabolite) diffusion extracellular to periplasm | Gemfibrozil M2 (Benzyl Alcohol Metabolite) [extracellular space] <-> Gemfibrozil M2 (Benzyl Alcohol Metabolite) [periplasm] | several | - | - | -
GMFL_MI_GLCtex: M1 Glucuronide diffusion extracellular to periplasm | M1 Glucuronide [extracellular space] <-> M1 Glucuronide [periplasm] | several | - | - | -
GMFL_MI_GLCt2pp: Glucuronate transport in via proton symport M1 Glucuronide, periplasmatic | M1 Glucuronide [periplasm] + proton [periplasm] -> M1 Glucuronide [cytosol] + proton [cytosol] | several | - | - | -
GMFL_MItepp: beta-glucuronidase reaction product export Gemfibrozil M1 (4-Ring Hydroxylated Metabolite), periplasmatic | Gemfibrozil M1 (4-Ring Hydroxylated Metabolite) [cytosol] -> Gemfibrozil M1 (4-Ring Hydroxylated Metabolite) [periplasm] | several | - | - | -
GMFL_MItex: Gemfibrozil M1 (4-Ring Hydroxylated Metabolite) diffusion extracellular to periplasm | Gemfibrozil M1 (4-Ring Hydroxylated Metabolite) [extracellular space] <-> Gemfibrozil M1 (4-Ring Hydroxylated Metabolite) [periplasm] | several | - | - | -
GMFLtepp: beta-glucuronidase reaction product export Gemfibrozil, periplasmatic | Gemfibrozil [cytosol] -> Gemfibrozil [periplasm] | several | - | - | -
GMFLtex: Gemfibrozil diffusion extracellular to periplasm | Gemfibrozil [extracellular space] <-> Gemfibrozil [periplasm] | several | - | - | -
GSNtex: Guanosine diffusion extracellular to periplasm | Guanosine [extracellular space] <-> Guanosine [periplasm] | several | - | - | -
GSNt2rpp: Guanosine Transport in via Proton Symport Reversible, periplasmatic | Guanosine [periplasm] + proton [periplasm] <-> Guanosine [cytosol] + proton [cytosol] | several | - | - | -
GTACMPtex: glucuronide-thiomethyl-acetaminophen conjugate diffusion extracellular to periplasm | glucuronide-thiomethyl-acetaminophen conjugate [extracellular space] <-> glucuronide-thiomethyl-acetaminophen conjugate [periplasm] | several | - | - | -
GTACMPt2pp: Glucuronate transport in via proton symport glucuronide-thiomethyl-acetaminophen conjugate, periplasmatic | glucuronide-thiomethyl-acetaminophen conjugate [periplasm] + proton [periplasm] -> glucuronide-thiomethyl-acetaminophen conjugate [cytosol] + proton [cytosol] | several | - | - | -
H2Otex: Water diffusion extracellular to periplasm | Water [extracellular space] <-> Water [periplasm] | several | - | - | -
H2Otpp: H2O Transport via Diffusion, periplasmatic | Water [periplasm] <-> Water [cytosol] | several | - | - | -
H2tdpp: hydrogen transport, periplasmatic | Hydrogen [cytosol] <-> Hydrogen [periplasm] | several | - | - | -
H2tex: Hydrogen diffusion extracellular to periplasm | Hydrogen [extracellular space] <-> Hydrogen [periplasm] | several | - | - | -
HDCAtex: Hexadecanoate (n-C16:0) diffusion extracellular to periplasm | Hexadecanoate (n-C16:0) [extracellular space] <-> Hexadecanoate (n-C16:0) [periplasm] | several | - | - | -
HDCAt2pp: Hexadecanoate transport via proton symport, periplasmatic | proton [periplasm] + Hexadecanoate (n-C16:0) [periplasm] -> proton [cytosol] + Hexadecanoate (n-C16:0) [cytosol] | several | - | - | -
HEXStex: hexanesulfonate diffusion extracellular to periplasm | hexanesulfonate [extracellular space] <-> hexanesulfonate [periplasm] | several | - | - | -
HEXSabcpp: hexanesulfonate transport via ABC system, periplasmatic | ATP [cytosol] + Water [cytosol] + hexanesulfonate [periplasm] -> ADP [cytosol] + proton [cytosol] + hexanesulfonate [cytosol] + hydrogenphosphate [cytosol] | several | - | - | -
HG2abcpp: Mercury (Hg+2) ABC transporter, periplasmatic | ATP [cytosol] + Water [cytosol] + Hg2+ [cytosol] -> ADP [cytosol] + proton [cytosol] + Hg2+ [periplasm] + hydrogenphosphate [cytosol] | several | - | - | -
HG2tex: Hg2+ diffusion extracellular to periplasm | Hg2+ [extracellular space] <-> Hg2+ [periplasm] | several | - | - | -
HIS_Ltex: L-histidine diffusion extracellular to periplasm | L-histidine [extracellular space] <-> L-histidine [periplasm] | several | - | - | -
HISCAT1pp: Transport of L-Histidine by Y+ Transporter, periplasmatic | L-histidine [cytosol] <-> L-histidine [periplasm] | several | - | - | -
HISabcpp: L-histidine transport via ABC system, periplasmatic | ATP [cytosol] + Water [cytosol] + L-histidine [periplasm] -> ADP [cytosol] + proton [cytosol] + L-histidine [cytosol] + hydrogenphosphate [cytosol] | several | 3.6.3.21 | - | -
HISt2pp: L histidine transport in via proton symport, periplasmatic | proton [periplasm] + L-histidine [periplasm] -> proton [cytosol] + L-histidine [cytosol] | several | - | - | -
HST_37_DIGLCtex: Hesperetin 3,7-Diglucuronide diffusion extracellular to periplasm | Hesperetin 3,7-Diglucuronide [extracellular space] <-> Hesperetin 3,7-Diglucuronide [periplasm] | several | - | - | -
HST_37_DIGLCt2pp: Glucuronate transport in via proton symport Hesperetin 3 7-Diglucuronide, periplasmatic | proton [periplasm] + Hesperetin 3,7-Diglucuronide [periplasm] -> proton [cytosol] + Hesperetin 3,7-Diglucuronide [cytosol] | several | - | - | -
HST_3GLC_7Stex: Hesperetin 3-O-Glucuronide 7-Sulfate diffusion extracellular to periplasm | Hesperetin 3-O-Glucuronide 7-Sulfate [extracellular space] <-> Hesperetin 3-O-Glucuronide 7-Sulfate [periplasm] | several | - | - | -
HST_3GLC_7St2pp: Glucuronate transport in via proton symport Hesperetin 3-O-Glucuronide 7-Sulfate, periplasmatic | proton [periplasm] + Hesperetin 3-O-Glucuronide 7-Sulfate [periplasm] -> proton [cytosol] + Hesperetin 3-O-Glucuronide 7-Sulfate [cytosol] | several | - | - | -
HST_3_GLCtex: Hesperetin 3-O-Glucuronide (Aglycone Of Hesperidin) diffusion extracellular to periplasm | Hesperetin 3-O-Glucuronide (Aglycone Of Hesperidin) [extracellular space] <-> Hesperetin 3-O-Glucuronide (Aglycone Of Hesperidin) [periplasm] | several | - | - | -
HST_3_GLCt2pp: Glucuronate transport in via proton symport Hesperetin 3-O-Glucuronide (Aglycone Of Hesperidin), periplasmatic | proton [periplasm] + Hesperetin 3-O-Glucuronide (Aglycone Of Hesperidin) [periplasm] -> proton [cytosol] + Hesperetin 3-O-Glucuronide (Aglycone Of Hesperidin) [cytosol] | several | - | - | -
HST_3_GLCtepp: beta-glucuronidase reaction product export Hesperetin 3-O-Glucuronide (Aglycone Of Hesperidin), periplasmatic | Hesperetin 3-O-Glucuronide (Aglycone Of Hesperidin) [cytosol] -> Hesperetin 3-O-Glucuronide (Aglycone Of Hesperidin) [periplasm] | several | - | - | -
HST_3_Stepp: beta-glucuronidase reaction product export Hesperetin 3-O-Sulfate, periplasmatic | Hesperetin 3-O-Sulfate [cytosol] -> Hesperetin 3-O-Sulfate [periplasm] | several | - | - | -
HST_3_Stex: Hesperetin 3-O-Sulfate diffusion extracellular to periplasm | Hesperetin 3-O-Sulfate [extracellular space] <-> Hesperetin 3-O-Sulfate [periplasm] | several | - | - | -
HST_7GLC_3Stex: Hesperetin 7-O-Glucuronide 3-Sulfate diffusion extracellular to periplasm | Hesperetin 7-O-Glucuronide 3-Sulfate [extracellular space] <-> Hesperetin 7-O-Glucuronide 3-Sulfate [periplasm] | several | - | - | -
HST_7GLC_3St2pp: Glucuronate transport in via proton symport Hesperetin 7-O-Glucuronide 3-Sulfate, periplasmatic | proton [periplasm] + Hesperetin 7-O-Glucuronide 3-Sulfate [periplasm] -> proton [cytosol] + Hesperetin 7-O-Glucuronide 3-Sulfate [cytosol] | several | - | - | -
HST_7_GLCtex: Hesperetin 7-O-Glucuronide (Aglycone Of Hesperidin) diffusion extracellular to periplasm | Hesperetin 7-O-Glucuronide (Aglycone Of Hesperidin) [extracellular space] <-> Hesperetin 7-O-Glucuronide (Aglycone Of Hesperidin) [periplasm] | several | - | - | -
HST_7_GLCt2pp: Glucuronate transport in via proton symport Hesperetin 7-O-Glucuronide (Aglycone Of Hesperidin), periplasmatic | proton [periplasm] + Hesperetin 7-O-Glucuronide (Aglycone Of Hesperidin) [periplasm] -> proton [cytosol] + Hesperetin 7-O-Glucuronide (Aglycone Of Hesperidin) [cytosol] | several | - | - | -
HST_7_GLCtepp: beta-glucuronidase reaction product export Hesperetin 7-O-Glucuronide (Aglycone Of Hesperidin), periplasmatic | Hesperetin 7-O-Glucuronide (Aglycone Of Hesperidin) [cytosol] -> Hesperetin 7-O-Glucuronide (Aglycone Of Hesperidin) [periplasm] | several | - | - | -
HST_7_Stepp: beta-glucuronidase reaction product export Hesperetin 7-O-Sulfate, periplasmatic | Hesperetin 7-O-Sulfate [cytosol] -> Hesperetin 7-O-Sulfate [periplasm] | several | - | - | -
HST_7_Stex: Hesperetin 7-O-Sulfate diffusion extracellular to periplasm | Hesperetin 7-O-Sulfate [extracellular space] <-> Hesperetin 7-O-Sulfate [periplasm] | several | - | - | -
HSTtepp: beta-glucuronidase reaction product export Hesperetin, periplasmatic | Hesperetin [cytosol] -> Hesperetin [periplasm] | several | - | - | -
HSTtex: Hesperetin diffusion extracellular to periplasm | Hesperetin [extracellular space] <-> Hesperetin [periplasm] | several | - | - | -
HXANtex: Hypoxanthine diffusion extracellular to periplasm | Hypoxanthine [extracellular space] <-> Hypoxanthine [periplasm] | several | - | - | -
HYXNtipp: Hypoxanthine transport irreversible, periplasmatic | Hypoxanthine [periplasm] -> Hypoxanthine [cytosol] | several | - | - | -
Htex: proton diffusion extracellular to periplasm | proton [extracellular space] <-> proton [periplasm] | several | - | - | -
IBUPGLUCtex: ibuprofen acyl glucuronide diffusion extracellular to periplasm | ibuprofen acyl glucuronide [extracellular space] <-> ibuprofen acyl glucuronide [periplasm] | several | - | - | -
IBUPGLUCt2pp: Glucuronate transport in via proton symport ibuprofen acyl glucuronide, periplasmatic | proton [periplasm] + ibuprofen acyl glucuronide [periplasm] -> proton [cytosol] + ibuprofen acyl glucuronide [cytosol] | several | - | - | -
IBUP_Stepp: beta-glucuronidase reaction product export ibuprofen-S, periplasmatic | ibuprofen-S [cytosol] -> ibuprofen-S [periplasm] | several | - | - | -
IBUP_Stex: ibuprofen-S diffusion extracellular to periplasm | ibuprofen-S [extracellular space] <-> ibuprofen-S [periplasm] | several | - | - | -
IDON_Ltex: L-Idonate diffusion extracellular to periplasm | L-Idonate [extracellular space] <-> L-Idonate [periplasm] | several | - | - | -
IDONt2rpp: L-idonate transport via proton symport, reversible, periplasmatic | proton [periplasm] + L-Idonate [periplasm] <-> proton [cytosol] + L-Idonate [cytosol] | several | 3.6.3 | - | -
ILE_Ltex: L-isoleucine diffusion extracellular to periplasm | L-isoleucine [extracellular space] <-> L-isoleucine [periplasm] | several | - | - | -
ILEabcpp: L-isoleucine transport via ABC system, periplasmatic | ATP [cytosol] + Water [cytosol] + L-isoleucine [periplasm] -> ADP [cytosol] + proton [cytosol] + L-isoleucine [cytosol] + hydrogenphosphate [cytosol] | several | - | - | -
ILEt2rpp: L-isoleucine reversible transport via proton symport, periplasmatic | proton [periplasm] + L-isoleucine [periplasm] <-> proton [cytosol] + L-isoleucine [cytosol] | several | - | - | -
IMN_GLCtex: Indomethacin Glucuronide diffusion extracellular to periplasm | Indomethacin Glucuronide [extracellular space] <-> Indomethacin Glucuronide [periplasm] | several | - | - | -
IMN_GLCt2pp: Glucuronate transport in via proton symport Indomethacin Glucuronide, periplasmatic | proton [periplasm] + Indomethacin Glucuronide [periplasm] -> proton [cytosol] + Indomethacin Glucuronide [cytosol] | several | - | - | -
IMNtepp: beta-glucuronidase reaction product export Indomethacin, periplasmatic | Indomethacin [cytosol] -> Indomethacin [periplasm] | several | - | - | -
IMNtex: Indomethacin diffusion extracellular to periplasm | Indomethacin [extracellular space] <-> Indomethacin [periplasm] | several | - | - | -
IND3ACtex: indole-3-acetate diffusion extracellular to periplasm | indole-3-acetate [extracellular space] <-> indole-3-acetate [periplasm] | several | - | - | -
IND3ACt2rpp: Indole-3-acetate transport in via proton symport reversible, periplasmatic | proton [periplasm] + indole-3-acetate [periplasm] <-> proton [cytosol] + indole-3-acetate [cytosol] | several | - | - | -
INDOLEtex: Indole diffusion extracellular to periplasm | Indole [extracellular space] <-> Indole [periplasm] | several | - | - | -
INDOLEt2rpp: Indole transport via proton symport, reversible, periplasmatic | proton [periplasm] + Indole [periplasm] <-> proton [cytosol] + Indole [cytosol] | several | - | - | -
INStex: Inosine diffusion extracellular to periplasm | Inosine [extracellular space] <-> Inosine [periplasm] | several | - | - | -
INSt2pp: Inosine Transport in via Proton Symport, Reversible, periplasmatic | proton [periplasm] + Inosine [periplasm] <-> proton [cytosol] + Inosine [cytosol] | several | - | - | -
INV_M1tex: Indanyl Glucuronide M1 diffusion extracellular to periplasm | Indanyl Glucuronide M1 [extracellular space] <-> Indanyl Glucuronide M1 [periplasm] | several | - | - | -
INV_M1t2pp: Glucuronate transport in via proton symport Indanyl Glucuronide M1, periplasmatic | proton [periplasm] + Indanyl Glucuronide M1 [periplasm] -> proton [cytosol] + Indanyl Glucuronide M1 [cytosol] | several | - | - | -
INVtepp: beta-glucuronidase reaction product export Indinavir, periplasmatic | Indinavir [cytosol] -> Indinavir [periplasm] | several | - | - | -
INVtex: Indinavir diffusion extracellular to periplasm | Indinavir [extracellular space] <-> Indinavir [periplasm] | several | - | - | -
ISETACtex: Isethionic acid diffusion extracellular to periplasm | Isethionic acid [extracellular space] <-> Isethionic acid [periplasm] | several | - | - | -
ISETACabcpp: isethionate transport via ABC system, periplasmatic | ATP [cytosol] + Water [cytosol] + Isethionic acid [periplasm] -> ADP [cytosol] + proton [cytosol] + Isethionic acid [cytosol] + hydrogenphosphate [cytosol] | several | - | - | -
ISNZDtex: Isoniazid diffusion extracellular to periplasm | Isoniazid [extracellular space] <-> Isoniazid [periplasm] | several | - | - | -
ISNZDppp: Isoniazid permease, periplasmatic | Isoniazid [periplasm] <-> Isoniazid [cytosol] | several | - | - | -
ISOSORBIDE_5MN_GLCtex: Isosorbide 5-Mononitrate 2-Beta-D-Glucuronide diffusion extracellular to periplasm | Isosorbide 5-Mononitrate 2-Beta-D-Glucuronide [extracellular space] <-> Isosorbide 5-Mononitrate 2-Beta-D-Glucuronide [periplasm] | several | - | - | -
ISOSORBIDE_5MN_GLCt2pp: Glucuronate transport in via proton symport Isosorbide 5-Mononitrate 2-Beta-D-Glucuronide, periplasmatic | proton [periplasm] + Isosorbide 5-Mononitrate 2-Beta-D-Glucuronide [periplasm] -> proton [cytosol] + Isosorbide 5-Mononitrate 2-Beta-D-Glucuronide [cytosol] | several | - | - | -
ISOSORBIDE_5MNtepp: beta-glucuronidase reaction product export Isosorbide 5-Mononitrate, periplasmatic | Isosorbide 5-Mononitrate [cytosol] -> Isosorbide 5-Mononitrate [periplasm] | several | - | - | -
ISOSORBIDE_5MNtex: Isosorbide 5-Mononitrate  diffusion extracellular to periplasm | Isosorbide 5-Mononitrate [extracellular space] <-> Isosorbide 5-Mononitrate [periplasm] | several | - | - | -
KPROFEN_GLCtex: Ketoprofen Glucuronide diffusion extracellular to periplasm | Ketoprofen Glucuronide [extracellular space] <-> Ketoprofen Glucuronide [periplasm] | several | - | - | -
KPROFEN_GLCt2pp: Glucuronate transport in via proton symport Ketoprofen Glucuronide, periplasmatic | proton [periplasm] + Ketoprofen Glucuronide [periplasm] -> proton [cytosol] + Ketoprofen Glucuronide [cytosol] | several | - | - | -
KPROFENtepp: beta-glucuronidase reaction product export Ketoprofen (2-(3-Benzoylphenyl)Propionic Acid), periplasmatic | Ketoprofen (2-(3-Benzoylphenyl)Propionic Acid) [cytosol] -> Ketoprofen (2-(3-Benzoylphenyl)Propionic Acid) [periplasm] | several | - | - | -
KPROFENtex: Ketoprofen (2-(3-Benzoylphenyl)Propionic Acid) diffusion extracellular to periplasm | Ketoprofen (2-(3-Benzoylphenyl)Propionic Acid) [extracellular space] <-> Ketoprofen (2-(3-Benzoylphenyl)Propionic Acid) [periplasm] | several | - | - | -
Ktex: potassium diffusion extracellular to periplasm | potassium [extracellular space] <-> potassium [periplasm] | several | - | - | -
Kt1rpp: potassium transport via uniport reversible (facilitated diffusion), periplasmatic | potassium [periplasm] <-> potassium [cytosol] | several | - | - | -
Kt3pp: potassium proton antiporter irreversible, periplasmatic | proton [periplasm] + potassium [cytosol] -> proton [cytosol] + potassium [periplasm] | several | - | - | -
LACTLtex: Lactulose diffusion extracellular to periplasm | Lactulose [extracellular space] <-> Lactulose [periplasm] | several | - | - | -
LACTLtpp: Lactulose transport via proton symport, periplasmatic | proton [periplasm] + Lactulose [periplasm] <-> proton [cytosol] + Lactulose [cytosol] | several | - | - | -
LAC_Dtex: D-lactate diffusion extracellular to periplasm | D-lactate [extracellular space] <-> D-lactate [periplasm] | several | - | - | -
D_LACt2pp: D-Lactate Transport via Proton Symport, periplasmatic | proton [periplasm] + D-lactate [periplasm] <-> proton [cytosol] + D-lactate [cytosol] | several | - | - | -
LAC_Ltex: L-lactate diffusion extracellular to periplasm | L-lactate [extracellular space] <-> L-lactate [periplasm] | several | - | - | -
L_LACt2rpp: L-Lactate Reversible Transport via Proton Symport, periplasmatic | proton [periplasm] + L-lactate [periplasm] <-> proton [cytosol] + L-lactate [cytosol] | several | - | - | -
LCTStex: Lactose diffusion extracellular to periplasm | Lactose [extracellular space] <-> Lactose [periplasm] | several | - | - | -
LCTSabcpp: lactose transport via ABC system (import), periplasmatic | ATP [cytosol] + Water [cytosol] + Lactose [periplasm] -> ADP [cytosol] + proton [cytosol] + Lactose [cytosol] + hydrogenphosphate [cytosol] | several | - | - | -
LCTStpp: Lactose transport via proton symport, periplasmatic | proton [periplasm] + Lactose [periplasm] <-> proton [cytosol] + Lactose [cytosol] | several | - | - | -
LCYSTtex: L-cysteate(1-) diffusion extracellular to periplasm | L-cysteate(1-) [extracellular space] <-> L-cysteate(1-) [periplasm] | several | - | - | -
LCYSTabcpp: L-cysteate transport via ABC system, periplasmatic | L-cysteate(1-) [periplasm] + ATP [cytosol] + Water [cytosol] -> L-cysteate(1-) [cytosol] + ADP [cytosol] + proton [cytosol] + hydrogenphosphate [cytosol] | several | - | - | -
LEU_Ltex: L-leucine diffusion extracellular to periplasm | L-leucine [extracellular space] <-> L-leucine [periplasm] | several | - | - | -
LEUabcpp: L-leucine transport via ABC system, periplasmatic | ATP [cytosol] + Water [cytosol] + L-leucine [periplasm] -> ADP [cytosol] + proton [cytosol] + L-leucine [cytosol] + hydrogenphosphate [cytosol] | several | - | - | -
LEUt2rpp: L-leucine reversible transport via proton symport, periplasmatic | proton [periplasm] + L-leucine [periplasm] <-> proton [cytosol] + L-leucine [cytosol] | several | - | - | -
LST4EXPtepp: beta-glucuronidase reaction product export Losartan-E3174/ losartan-M6, periplasmatic | Losartan-E3174/ losartan-M6 [cytosol] -> Losartan-E3174/ losartan-M6 [periplasm] | several | - | - | -
LST4EXPtex: Losartan-E3174/ losartan-M6 diffusion extracellular to periplasm | Losartan-E3174/ losartan-M6 [extracellular space] <-> Losartan-E3174/ losartan-M6 [periplasm] | several | - | - | -
LSTN1GLUCtex: Losartan-N1-glucuronide diffusion extracellular to periplasm | Losartan-N1-glucuronide [extracellular space] <-> Losartan-N1-glucuronide [periplasm] | several | - | - | -
LSTN1GLUCt2pp: Glucuronate transport in via proton symport Losartan-N1-glucuronide, periplasmatic | proton [periplasm] + Losartan-N1-glucuronide [periplasm] -> proton [cytosol] + Losartan-N1-glucuronide [cytosol] | several | - | - | -
LSTNM4tex: Losartan-M4 (glucuronide derivative) diffusion extracellular to periplasm | Losartan-M4 (glucuronide derivative) [extracellular space] <-> Losartan-M4 (glucuronide derivative) [periplasm] | several | - | - | -
LSTNM4t2pp: Glucuronate transport in via proton symport Losartan-M4 (glucuronide derivative), periplasmatic | proton [periplasm] + Losartan-M4 (glucuronide derivative) [periplasm] -> proton [cytosol] + Losartan-M4 (glucuronide derivative) [cytosol] | several | - | - | -
LSTNM7tex: Losartan-N2-glucuronide / Losartan-M7 diffusion extracellular to periplasm | Losartan-N2-glucuronide / Losartan-M7 [extracellular space] <-> Losartan-N2-glucuronide / Losartan-M7 [periplasm] | several | - | - | -
LSTNM7t2pp: Glucuronate transport in via proton symport Losartan-N2-glucuronide / Losartan-M7, periplasmatic | proton [periplasm] + Losartan-N2-glucuronide / Losartan-M7 [periplasm] -> proton [cytosol] + Losartan-N2-glucuronide / Losartan-M7 [cytosol] | several | - | - | -
LSTNtepp: beta-glucuronidase reaction product export Losartan, periplasmatic | Losartan [cytosol] -> Losartan [periplasm] | several | - | - | -
LSTNtex: Losartan diffusion extracellular to periplasm | Losartan [extracellular space] <-> Losartan [periplasm] | several | - | - | -
MALTHXtex: Maltohexaose diffusion extracellular to periplasm | Maltohexaose [extracellular space] <-> Maltohexaose [periplasm] | several | - | - | -
MALTHXabcpp: maltohexaose transport via ABC system, periplasmatic | ATP [cytosol] + Water [cytosol] + Maltohexaose [periplasm] -> ADP [cytosol] + proton [cytosol] + Maltohexaose [cytosol] + hydrogenphosphate [cytosol] | several | - | - | -
MALTTRtex: maltotriose diffusion extracellular to periplasm | maltotriose [extracellular space] <-> maltotriose [periplasm] | several | - | - | -
MALTTRabcpp: Maltotriose transport via ABC system, periplasmatic | ATP [cytosol] + Water [cytosol] + maltotriose [periplasm] -> ADP [cytosol] + proton [cytosol] + maltotriose [cytosol] + hydrogenphosphate [cytosol] | several | 3.6.3 | - | -
MALTtex: Maltose diffusion extracellular to periplasm | Maltose [extracellular space] <-> Maltose [periplasm] | several | - | - | -
MALTabcpp: maltose transport via ABC system, periplasmatic | ATP [cytosol] + Water [cytosol] + Maltose [periplasm] -> ADP [cytosol] + proton [cytosol] + Maltose [cytosol] + hydrogenphosphate [cytosol] | several | 3.6.3.19 | - | -
MALTptspp: maltose transport via PEP:Pyr PTS, periplasmatic | Maltose [periplasm] + Phosphoenolpyruvate [cytosol] -> Maltose 6-phosphate [cytosol] + Pyruvate [cytosol] | several | - | - | -
MAL_Ltex: (S)-malate(2-) diffusion extracellular to periplasm | L-malate [extracellular space] <-> L-malate [periplasm] | several | - | - | -
MALt2_2pp: Malate transport via proton symport (2 H), periplasmatic | 2 proton [periplasm] + L-malate [periplasm] -> 2 proton [cytosol] + L-malate [cytosol] | several | - | - | -
MANTRtex: mannotriose (beta-1,4) diffusion extracellular to periplasm | mannotriose (beta-1,4) [extracellular space] <-> mannotriose (beta-1,4) [periplasm] | several | - | - | -
MANTRabcpp: mannotriose transport via ABC transporter, periplasmatic | ATP [cytosol] + Water [cytosol] + mannotriose (beta-1,4) [periplasm] -> ADP [cytosol] + proton [cytosol] + mannotriose (beta-1,4) [cytosol] + hydrogenphosphate [cytosol] | several | - | - | -
MANtex: D-Mannose diffusion extracellular to periplasm | D-Mannose [extracellular space] <-> D-Mannose [periplasm] | several | - | - | -
MANabcpp: mannose transport via ABC transporter, periplasmatic | ATP [cytosol] + Water [cytosol] + D-Mannose [periplasm] -> ADP [cytosol] + proton [cytosol] + D-Mannose [cytosol] + hydrogenphosphate [cytosol] | several | - | - | -
MANptspp: D-mannose transport via PEP:Pyr PTS, periplasmatic | D-Mannose [periplasm] + Phosphoenolpyruvate [cytosol] -> D-Mannose 6-phosphate [cytosol] + Pyruvate [cytosol] | several | - | - | -
MDZGLCtex: Midazolam-Glucuronide diffusion extracellular to periplasm | Midazolam-Glucuronide [extracellular space] <-> Midazolam-Glucuronide [periplasm] | several | - | - | -
MDZGLCt2pp: Glucuronate transport in via proton symport Midazolam-glucuronide, periplasmatic | proton [periplasm] + Midazolam-Glucuronide [periplasm] -> proton [cytosol] + Midazolam-Glucuronide [cytosol] | several | - | - | -
MDZ_GLCtex: Midazolam Glucuronide diffusion extracellular to periplasm | Midazolam Glucuronide [extracellular space] <-> Midazolam Glucuronide [periplasm] | several | - | - | -
MDZ_GLCt2pp: Glucuronate transport in via proton symport Midazolam Glucuronide, periplasmatic | proton [periplasm] + Midazolam Glucuronide [periplasm] -> proton [cytosol] + Midazolam Glucuronide [cytosol] | several | - | - | -
MDZtepp: beta-glucuronidase reaction product export Midazolam, periplasmatic | Midazolam [cytosol] -> Midazolam [periplasm] | several | - | - | -
MDZtex: Midazolam diffusion extracellular to periplasm | Midazolam [extracellular space] <-> Midazolam [periplasm] | several | - | - | -
MELIBtex: Melibiose diffusion extracellular to periplasm | Melibiose [extracellular space] <-> Melibiose [periplasm] | several | - | - | -
MELIBt2rpp: Melibiose transport in via symport, reversible, periplasmatic | proton [periplasm] + Melibiose [periplasm] <-> proton [cytosol] + Melibiose [cytosol] | several | - | - | -
MEOHtex: methanol diffusion extracellular to periplasm | methanol [extracellular space] <-> methanol [periplasm] | several | - | - | -
MEOHt2pp: Methanol Diffusion, periplasmatic | methanol [periplasm] <-> methanol [cytosol] | several | - | - | -
METALAtex: L-methionyl-L-alanine diffusion extracellular to periplasm | L-methionyl-L-alanine [extracellular space] <-> L-methionyl-L-alanine [periplasm] | several | - | - | -
METALAabcpp: L-methionyl-L-alanine transport via ABC system, periplasmatic | ATP [cytosol] + Water [cytosol] + L-methionyl-L-alanine [periplasm] -> ADP [cytosol] + proton [cytosol] + L-methionyl-L-alanine [cytosol] + hydrogenphosphate [cytosol] | several | - | - | -
METSOX_R_Ltex: L-methionine-R-sulfoxide diffusion extracellular to periplasm | L-methionine-R-sulfoxide [extracellular space] <-> L-methionine-R-sulfoxide [periplasm] | several | - | - | -
METSOX2abcpp: L-methionine R-oxide transport via ABC system, periplasmatic | ATP [cytosol] + Water [cytosol] + L-methionine-R-sulfoxide [periplasm] -> ADP [cytosol] + proton [cytosol] + L-methionine-R-sulfoxide [cytosol] + hydrogenphosphate [cytosol] | several | - | - | -
METSOX_S_Ltex: L-Methionine Sulfoxide diffusion extracellular to periplasm | L-Methionine Sulfoxide [extracellular space] <-> L-Methionine Sulfoxide [periplasm] | several | - | - | -
METSOX1abcpp: L-methionine S-oxide transport via ABC system, periplasmatic | ATP [cytosol] + Water [cytosol] + L-Methionine Sulfoxide [periplasm] -> ADP [cytosol] + proton [cytosol] + L-Methionine Sulfoxide [cytosol] + hydrogenphosphate [cytosol] | several | - | - | -
MET_Dtex: D-Methionine diffusion extracellular to periplasm | D-Methionine [extracellular space] <-> D-Methionine [periplasm] | several | - | - | -
METDabcpp: D-methionine transport via ABC system, periplasmatic | ATP [cytosol] + Water [cytosol] + D-Methionine [periplasm] -> ADP [cytosol] + proton [cytosol] + D-Methionine [cytosol] + hydrogenphosphate [cytosol] | several | - | - | -
MET_Ltex: L-methionine diffusion extracellular to periplasm | L-methionine [extracellular space] <-> L-methionine [periplasm] | several | - | - | -
METabcpp: L-methionine transport via ABC system, periplasmatic | ATP [cytosol] + Water [cytosol] + L-methionine [periplasm] -> ADP [cytosol] + proton [cytosol] + L-methionine [cytosol] + hydrogenphosphate [cytosol] | several | - | - | -
MG2tex: magnesium diffusion extracellular to periplasm | magnesium [extracellular space] <-> magnesium [periplasm] | several | - | - | -
MG2abcpp: magnesium transport via ABC system, periplasmatic | ATP [cytosol] + Water [cytosol] + magnesium [periplasm] -> ADP [cytosol] + proton [cytosol] + magnesium [cytosol] + hydrogenphosphate [cytosol] | several | - | - | -
MGt5pp: magnesium transport in/out via permease (no H+), periplasmatic | magnesium [cytosol] <-> magnesium [periplasm] | several | - | - | -
MISO_GLCtex: Misonidazole Glucuronide diffusion extracellular to periplasm | Misonidazole Glucuronide [extracellular space] <-> Misonidazole Glucuronide [periplasm] | several | - | - | -
MISO_GLCt2pp: Glucuronate transport in via proton symport Misonidazole Glucuronide, periplasmatic | proton [periplasm] + Misonidazole Glucuronide [periplasm] -> proton [cytosol] + Misonidazole Glucuronide [cytosol] | several | - | - | -
MISOtepp: beta-glucuronidase reaction product export Misonidazole, periplasmatic | Misonidazole [cytosol] -> Misonidazole [periplasm] | several | - | - | -
MISOtex: Misonidazole diffusion extracellular to periplasm | Misonidazole [extracellular space] <-> Misonidazole [periplasm] | several | - | - | -
MK8tpp: Menaquinone Secretion/ Uptake (Menaquinone 8), periplasmatic | Menaquinone 8 [cytosol] <-> Menaquinone 8 [periplasm] | several | - | - | -